One subsystem of AGORA2 Escherichia coli KTE21, a genome-scale metabolic model of Escherichia coli KTE21, version 2.01: 7 reactions and 16 genes.

- D-Glucose 1-phosphate + GTP + H+ => GDP-glucose + Diphosphate in the cytosol. GTP:alpha-D-glucose-1-phosphate guanylyltransferase, encoded by WE9_RS04480 or WP_001522766.1 or WP_000030749.1 or WE9_RS16250.
- CDP-3,6-dideoxy-D-glucose <=> CDP-3,6-dideoxy-D-mannose in the cytosol. CDP-3,6-dideoxy-D-glucose 2-epimerase, encoded by WP_001306792.1 or WE9_RS11785.
- ADP + D-Glucose 1-phosphate + H+ <=> ADP alpha-D-glucoside(2-) + phosphate in the cytosol. ADP:glucose-1-phosphate adenylyltransferase, encoded by WP_001090361.1.
- dTTP + D-Glucose 1-phosphate + H+ => dTDP-glucose(2-) + Diphosphate in the cytosol. Glucose-1-Phosphate Thymidylyltransferase (EC 2.7.7.24), encoded by WP_000857507.1 or WE9_RS0127400 or WE9_RS21020.
- dTDP-glucose(2-) => dTDP-4-dehydro-6-deoxy-alpha-D-glucose(2-) + H2O in the cytosol. DTDPglucose 4, 6-Dehydratase (EC 4.2.1.46), encoded by WE9_RS21010 or WP_000699453.1.
- ADP + H+ + alpha-D-Ribose 5-phosphate <=> ADPribose + phosphate in the cytosol. ADP:D-ribose-5-phosphate adenylyltransferase, encoded by WE9_RS10510 or WP_001521884.1.
- ATP + alpha-D-Ribose 5-phosphate <=> ADP + H+ + D-Ribose 1,5-bisphosphate in the cytosol. ATP:D-ribose-5-phosphate 1-phosphotransferase, encoded by WP_000068076.1 or WE9_RS03010.

Genes: WE9_RS04480, WP_001522766.1, WP_000030749.1, WE9_RS16250, WP_001306792.1, WE9_RS11785, WP_001090361.1, WP_000857507.1, WE9_RS0127400, WE9_RS21020, WE9_RS10510, WP_001521884.1, WP_000068076.1, WE9_RS03010, WE9_RS21010, WP_000699453.1

Subsystem: Nucleotide sugar metabolism